AGORA2 Stenotrophomonas maltophilia ISMMS3: Citric acid cycle
Organism: Stenotrophomonas maltophilia ISMMS3
23 reactions and 17 genes.

reaction | equation | compartment | EC | gene rule | PMID
succinate dehyrdogenase | Flavin adenine dinucleotide reduced + Ubiquinone-8 <=> Flavin adenine dinucleotide oxidized + Ubiquinol-8 | cytosol | 1.3.99.1 | (Stenotrophomonas_maltophilia_ISMMS3__.RAST.CDS.1686 and Stenotrophomonas_maltophilia_ISMMS3__.RAST.CDS.1687) or Stenotrophomonas_maltophilia_ISMMS3__.RAST.CDS.1684 or Stenotrophomonas_maltophilia_ISMMS3__.RAST.CDS.1685 | -
3-Carboxy-1-hydroxypropyl-ThPP:lipoamide | 3-Carboxy-1-hydroxypropyl-ThPP + lipoamide <=> S-Succinyldihydrolipoamide + Thiamine diphosphate | cytosol | 1.2.4.2 | Stenotrophomonas_maltophilia_ISMMS3__.RAST.CDS.2934 | -
2-oxoglutarate dehydrogenase | 2-Oxoglutarate + proton + Thiamine diphosphate => 3-Carboxy-1-hydroxypropyl-ThPP + Carbon dioxide | cytosol | 1.2.4.2 | Stenotrophomonas_maltophilia_ISMMS3__.RAST.CDS.2934 | -
aconitase (half-reaction A, Citrate hydro-lyase) | Citrate <=> cis-Aconitate + Water | cytosol | 4.2.1.3 | Stenotrophomonas_maltophilia_ISMMS3__.RAST.CDS.2070 or (Stenotrophomonas_maltophilia_ISMMS3__.RAST.CDS.2067 and Stenotrophomonas_maltophilia_ISMMS3__.RAST.CDS.2067) | -
aconitase (half-reaction B, Isocitrate hydro-lyase) | cis-Aconitate + Water <=> Isocitrate | cytosol | 4.2.1.3 | Stenotrophomonas_maltophilia_ISMMS3__.RAST.CDS.2070 or (Stenotrophomonas_maltophilia_ISMMS3__.RAST.CDS.2067 and Stenotrophomonas_maltophilia_ISMMS3__.RAST.CDS.2067) | -
isocitrate dehydrogenase NAD irreversible | Isocitrate + Nicotinamide adenine dinucleotide => 2-Oxoglutarate + Carbon dioxide + Nicotinamide adenine dinucleotide - reduced | cytosol | - | Stenotrophomonas_maltophilia_ISMMS3__.RAST.CDS.895 | -
Isocitrate Dehydrogenase (NADP) | Isocitrate + Nicotinamide adenine dinucleotide phosphate => 2-Oxoglutarate + Carbon dioxide + Nicotinamide adenine dinucleotide phosphate - reduced | cytosol | 1.1.1.42 | - | -
Isocitrate lyase | Isocitrate => glyoxylate + Succinate | cytosol | 4.1.3.1 | Stenotrophomonas_maltophilia_ISMMS3__.RAST.CDS.221 | -
succinate dehydrogenase | Flavin adenine dinucleotide oxidized + Succinate <=> Flavin adenine dinucleotide reduced + Fumarate | cytosol | 1.3.5.2 | Stenotrophomonas_maltophilia_ISMMS3__.RAST.CDS.1684 or Stenotrophomonas_maltophilia_ISMMS3__.RAST.CDS.1685 or (unknown gene and Stenotrophomonas_maltophilia_ISMMS3__.RAST.CDS.1686 and Stenotrophomonas_maltophilia_ISMMS3__.RAST.CDS.1687) | -
fumarate reductase | Fumarate + Menaquinol 8 => Menaquinone 8 + Succinate | cytosol | 1.3.99.1 | Stenotrophomonas_maltophilia_ISMMS3__.RAST.CDS.1686 or (Stenotrophomonas_maltophilia_ISMMS3__.RAST.CDS.1684 and unknown genes and Stenotrophomonas_maltophilia_ISMMS3__.RAST.CDS.1685 and unknown gene) or (Stenotrophomonas_maltophilia_ISMMS3__.RAST.CDS.1686 and Stenotrophomonas_maltophilia_ISMMS3__.RAST.CDS.1687) | -
Malate dehydrogenase (menaquinone 8 as acceptor) | L-malate + Menaquinone 8 => Menaquinol 8 + Oxaloacetate | cytosol | 1.1.5.4 | Stenotrophomonas_maltophilia_ISMMS3__.RAST.CDS.1208 | -
citrate synthase | Acetyl-CoA + Water + Oxaloacetate => Citrate + Coenzyme A + proton | cytosol | 2.3.3.1, 2.3.3.16, 2.3.3.3 | - | -
Citrate Lyase | Citrate => Acetate + Oxaloacetate | cytosol | 4.1.3.6 | - | -
Malate Dehydrogenase | L-malate + Nicotinamide adenine dinucleotide <=> proton + Nicotinamide adenine dinucleotide - reduced + Oxaloacetate | cytosol | 1.1.1.299, 1.1.1.37 | Stenotrophomonas_maltophilia_ISMMS3__.RAST.CDS.856 | -
Oxaloacetate synthase, reversible | Citrate + Coenzyme A + proton <=> Acetyl-CoA + Water + Oxaloacetate | cytosol | 2.3.3.1, 2.3.3.3, 4.1.3.7 | Stenotrophomonas_maltophilia_ISMMS3__.RAST.CDS.3586 | -
succinate dehydrogenase (irreversible) | Ubiquinone-8 + Succinate => Fumarate + Ubiquinol-8 | cytosol | 1.3.5.2 | Stenotrophomonas_maltophilia_ISMMS3__.RAST.CDS.1686 or (Stenotrophomonas_maltophilia_ISMMS3__.RAST.CDS.1684 and unknown genes and Stenotrophomonas_maltophilia_ISMMS3__.RAST.CDS.1685) or (Stenotrophomonas_maltophilia_ISMMS3__.RAST.CDS.1687 and Stenotrophomonas_maltophilia_ISMMS3__.RAST.CDS.1686) | -
fumarate reductase | 2-Demethylmenaquinol 8 + Fumarate => 2-Demethylmenaquinone 8 + Succinate | cytosol | 1.3.99.1 | Stenotrophomonas_maltophilia_ISMMS3__.RAST.CDS.1686 or (unknown gene and Stenotrophomonas_maltophilia_ISMMS3__.RAST.CDS.1684 and Stenotrophomonas_maltophilia_ISMMS3__.RAST.CDS.1685 and unknown genes or (Stenotrophomonas_maltophilia_ISMMS3__.RAST.CDS.1687 and Stenotrophomonas_maltophilia_ISMMS3__.RAST.CDS.1686) | -
succinyl-CoA synthetase (ADP-forming) | ATP + Coenzyme A + Succinate <=> ADP + hydrogenphosphate + Succinyl-CoA | cytosol | 6.2.1.5 | Stenotrophomonas_maltophilia_ISMMS3__.RAST.CDS.3490 and Stenotrophomonas_maltophilia_ISMMS3__.RAST.CDS.3491 | -
succinyl-CoA:enzyme N6-(dihydrolipoyl)lysine S-succinyltransferase, irreversible | dihydrolipoamide + Succinyl-CoA => S-Succinyldihydrolipoamide + Coenzyme A | cytosol | - | Stenotrophomonas_maltophilia_ISMMS3__.RAST.CDS.2935 | -
fumarate reductase | Fumarate + Ubiquinol-8 => Ubiquinone-8 + Succinate | cytosol | 1.3.99.1 | - | -
Fumarase | Fumarate + Water <=> L-malate | cytosol | 4.2.1.2 | Stenotrophomonas_maltophilia_ISMMS3__.RAST.CDS.2962 or Stenotrophomonas_maltophilia_ISMMS3__.RAST.CDS.2928 | -
(S)-Malate:FAD oxidoreductase, irreversible | Flavin adenine dinucleotide oxidized + L-malate => Flavin adenine dinucleotide reduced + Oxaloacetate | cytosol | - | Stenotrophomonas_maltophilia_ISMMS3__.RAST.CDS.1208 | -
Malate dehydrogenase (ubiquinone 8 as acceptor) | L-malate + Ubiquinone-8 => Oxaloacetate + Ubiquinol-8 | cytosol | 1.1.5.4 | Stenotrophomonas_maltophilia_ISMMS3__.RAST.CDS.1208 | -

Genes: Stenotrophomonas_maltophilia_ISMMS3__.RAST.CDS.2934, Stenotrophomonas_maltophilia_ISMMS3__.RAST.CDS.2070, Stenotrophomonas_maltophilia_ISMMS3__.RAST.CDS.2067, Stenotrophomonas_maltophilia_ISMMS3__.RAST.CDS.1686, Stenotrophomonas_maltophilia_ISMMS3__.RAST.CDS.1684, Stenotrophomonas_maltophilia_ISMMS3__.RAST.CDS.1685, Stenotrophomonas_maltophilia_ISMMS3__.RAST.CDS.1687, Stenotrophomonas_maltophilia_ISMMS3__.RAST.CDS.2962, Stenotrophomonas_maltophilia_ISMMS3__.RAST.CDS.2928, Stenotrophomonas_maltophilia_ISMMS3__.RAST.CDS.895, Stenotrophomonas_maltophilia_ISMMS3__.RAST.CDS.221, Stenotrophomonas_maltophilia_ISMMS3__.RAST.CDS.1208, Stenotrophomonas_maltophilia_ISMMS3__.RAST.CDS.856, Stenotrophomonas_maltophilia_ISMMS3__.RAST.CDS.3586, Stenotrophomonas_maltophilia_ISMMS3__.RAST.CDS.3490, Stenotrophomonas_maltophilia_ISMMS3__.RAST.CDS.3491, Stenotrophomonas_maltophilia_ISMMS3__.RAST.CDS.2935